KBase model GCF_000235405.2: Fatty acid biosynthesis
Organism: Fervidobacterium pennivorans DSM 9078
23 reactions and 6 genes.
The model file names no subsystems; reactions are grouped by the subsystem or pathway that their identifiers have in BiGG, VMH, KEGG or MetaCyc, so a group may be only a fragment of its pathway.

reaction | equation | compartment | EC | gene rule | PMID
rxn06672_c0: biotin-carboxyl-carrier-protein:carbon-dioxide ligase (ADP-forming) | ATP + H2CO3 + Holo-[carboxylase] <-> ADP + Phosphate + H+ + Carboxybiotin-carboxyl-carrier protein | cytosol | 6.3.4.14 | FERPE_RS07965 | -
rxn05458_c0: [Acyl-carrier-protein] acetyltransferase | CoA + H+ + hexadecanoyl-acp <-> Palmitoyl-CoA + ACP | cytosol | - | FERPE_RS04370 | -
rxn05465_c0: Malonyl-CoA:[acyl-carrier-protein] S-malonyltransferase | H+ + Malonyl-CoA + ACP <-> CoA + Malonyl-acyl-carrierprotein- | cytosol | 2.3.1.39, 2.3.1.85, 2.3.1.86 | FERPE_RS04370 | -
rxn05346_c0: butyryl-[acyl-carrier protein]:malonyl-[acyl-carrier-protein] C-acyltransferase (decarboxylating) | Butyryl-ACP + Malonyl-acyl-carrierprotein- -> CO2 + 3-Oxohexanoyl-[acp] + ACP | cytosol | 2.3.1.179, 2.3.1.180, 2.3.1.41 | FERPE_RS04385 and FERPE_RS03125 | -
rxn05337_c0: (3R)-3-Hydroxyhexanoyl-[acyl-carrier-protein]:NADP+ oxidoreductase | NADP + D-3-Hydroxyhexanoyl-[acp] <-> NADPH + 3-Oxohexanoyl-[acp] | cytosol | 1.1.1.100, 2.3.1.85, 2.3.1.86 | FERPE_RS04360 | -
rxn05349_c0: acetyl-CoA:[acyl-carrier-protein] S-acetyltransferase | Acetyl-CoA + ACP <-> CoA + Acetyl-ACP | cytosol | 2.3.1.179, 2.3.1.180, 2.3.1.38 | FERPE_RS04385 and FERPE_RS03125 | -
rxn05347_c0: Acyl-[acyl-carrier-protein]:malonyl-[acyl-carrier-protein] C-acyltransferase (decarboxylating) | Malonyl-acyl-carrierprotein- + Acetyl-ACP -> CO2 + Acetoacetyl-ACP + ACP | cytosol | 2.3.1.179, 2.3.1.180, 2.3.1.41 | FERPE_RS04385 and FERPE_RS03125 | -
rxn05339_c0: (3R)-3-Hydroxybutanoyl-[acyl-carrier protein]:NADP+ oxidoreductase | NADP + (R)-3-Hydroxybutanoyl-[acyl-carrier protein] <-> NADPH + Acetoacetyl-ACP | cytosol | 1.1.1.100, 2.3.1.85, 2.3.1.86 | FERPE_RS04360 | -
rxn09436_c0: fatty-acyl-ACP synthase (n-C14:0ACP), mitochondrial | H2O + 2 NADP + CO2 + Myristoyl-ACP + ACP -> 2 NADPH + 2 H+ + Dodecanoyl-ACP + Malonyl-acyl-carrierprotein- | cytosol | - | - | -
rxn05345_c0: dodecanoyl-[acyl-carrier-protein]:malonyl-[acyl-carrier-protein] C-acyltransferase (decarboxylating) | Dodecanoyl-ACP + Malonyl-acyl-carrierprotein- -> CO2 + 3-oxotetradecanoyl-acp + ACP | cytosol | 2.3.1.179, 2.3.1.180, 2.3.1.41 | FERPE_RS04385 and FERPE_RS03125 | -
rxn05342_c0: (3R)-3-Hydroxytetradecanoyl-[acyl-carrier-protein]:NADP+ oxidoreductase | NADP + HMA <-> NADPH + 3-oxotetradecanoyl-acp | cytosol | 1.1.1.100, 2.3.1.85, 2.3.1.86 | FERPE_RS04360 | -
rxn05350_c0: hexanoyl-[acyl-carrier protein]:malonyl-[acyl-carrier-protein] C-acyltransferase (decarboxylating) | H+ + Hexanoyl-ACP + Malonyl-acyl-carrierprotein- -> CO2 + 3-oxooctanoyl-acp + ACP | cytosol | 2.3.1.179, 2.3.1.180, 2.3.1.41 | FERPE_RS04385 and FERPE_RS03125 | -
rxn05341_c0: (3R)-3-Hydroxyoctanoyl-[acyl-carrier-protein]:NADP+ oxidoreductase | NADP + (R)-3-Hydroxyoctanoyl-[acyl-carrier protein] <-> NADPH + H+ + 3-oxooctanoyl-acp | cytosol | 1.1.1.100, 2.3.1.85, 2.3.1.86 | FERPE_RS04360 | -
rxn05348_c0: Decanoyl-[acyl-carrier protein]:malonyl-[acyl-carrier-protein] C-acyltransferase (decarboxylating) | Decanoyl-ACP + Malonyl-acyl-carrierprotein- -> CO2 + 3-oxododecanoyl-acp + ACP | cytosol | 2.3.1.179, 2.3.1.180, 2.3.1.41 | FERPE_RS04385 and FERPE_RS03125 | -
rxn05340_c0: (3R)-3-Hydroxydodecanoyl-[acyl-carrier-protein]:NADP+ oxidoreductase | NADP + D-3-Hydroxydodecanoyl-[acp] <-> NADPH + 3-oxododecanoyl-acp | cytosol | 1.1.1.100, 2.3.1.85, 2.3.1.86 | FERPE_RS04360 | -
rxn05344_c0: Tetradecanoyl-[acyl-carrier protein]:malonyl-[acyl-carrier-protein] C-acyltransferase (decarboxylating) | Myristoyl-ACP + Malonyl-acyl-carrierprotein- -> CO2 + 3-oxohexadecanoyl-acp + ACP | cytosol | 2.3.1.179, 2.3.1.180, 2.3.1.41 | FERPE_RS04385 and FERPE_RS03125 | -
rxn05336_c0: (3R)-3-Hydroxypalmitoyl-[acyl-carrier-protein]:NADP+ oxidoreductase | NADP + R-3-hydroxypalmitoyl-acyl-carrierprotein- <-> NADPH + 3-oxohexadecanoyl-acp | cytosol | 1.1.1.100, 2.3.1.85, 2.3.1.86 | FERPE_RS04360 | -
rxn05343_c0: Octanoyl-[acyl-carrier protein]:malonyl-[acyl-carrier-protein] C-acyltransferase (decarboxylating) | Octanoyl-ACP + Malonyl-acyl-carrierprotein- -> CO2 + 3-oxodecanoyl-acp + ACP | cytosol | 2.3.1.179, 2.3.1.180, 2.3.1.41 | FERPE_RS04385 and FERPE_RS03125 | -
rxn05338_c0: (3R)-3-Hydroxydecanoyl-[acyl-carrier-protein]:NADP+ oxidoreductase | NADP + (R)-3-Hydroxydecanoyl-[acyl-carrier protein] <-> NADPH + H+ + 3-oxodecanoyl-acp | cytosol | 1.1.1.100, 2.3.1.85, 2.3.1.86 | FERPE_RS04360 | -
rxn09450_c0: fatty-acid--CoA ligase (hexadecenoate), peroxisomal | ATP + CoA + hexadecenoate -> PPi + AMP + Hexadecenoyl-CoA | cytosol | - | FERPE_RS00540 | -
rxn00947_c0: Palmitate:CoA ligase (AMP-forming) | ATP + CoA + Palmitate -> PPi + AMP + H+ + Palmitoyl-CoA | cytosol | 6.2.1.3 | FERPE_RS00540 | -
rxn00533_c0: Acetyl-CoA:carbon-dioxide ligase (ADP-forming) | ATP + Acetyl-CoA + H2CO3 <-> ADP + Phosphate + H+ + Malonyl-CoA | cytosol | 6.4.1.2 | FERPE_RS07965 | -
rxn09460_c0: Myristicoyl-CoA desaturase (n-C14:0CoA -> n-C14:1CoA) | 2 H2O + NADP + Tetradecenoyl-CoA -> NADPH + O2 + 2 H+ + Myristoyl-CoA | cytosol | - | - | -